One subsystem of 1349827.3 (emmamglass/PATHGENN), a genome-scale metabolic model of Campylobacter jejuni subsp. jejuni M129: 10 reactions and 9 genes.
The model file names no subsystems; reactions are grouped by the subsystem or pathway that their identifiers have in BiGG, VMH, KEGG or MetaCyc, so a group may be only a fragment of its pathway.
Identifiers like cjj:CJJ81176_0709 are KEGG genes, often of other species, which seem to stand in for this genome's matching genes.

1. (E)-4-hydroxy-3-methylbut-2-en-1-yl-diphosphate:oxidized ferredoxin, EC 1.17.7.1
   2-C-methyl-D-erythritol2-4-cyclodiphosphate + 2 H+ + 2 Reducedferredoxin <=> H2O + 1-Hydroxy-2-methyl-2-butenyl 4-diphosphate + 2 Oxidizedferredoxin  (cytosol)
   Genes: cjj:CJJ81176_0709

2. (E)-4-hydroxy-3-methylbut-2-en-1-yl diphosphate reductase, EC 1.17.1.2
   1-Hydroxy-2-methyl-2-butenyl 4-diphosphate + NADH + H+ => DMAPP + H2O + NAD  (cytosol)
   Genes: cjl:PJ17_04315 or thep:DYI95_005535

3. (2E,6E)-farnesyl diphosphate synthetase, EC 2.5.1.1
   Isopentenyldiphosphate + DMAPP => PPi + H+ + Geranyldiphosphate  (cytosol)
   Genes: cje:Cj1644

4. (2E,6E)-farnesyl diphosphate synthase, EC 2.5.1.10
   Geranyldiphosphate + Isopentenyldiphosphate => Farnesyldiphosphate + PPi + H+  (cytosol)
   Genes: cje:Cj1644

5. (2E,6E)-Farnesyl-Diphosphate:Isopentenyl-Diphosphate Farnesyltranstransferase (Adding 5 Isopentenyl Units), EC 2.5.1.90
   5 Isopentenyldiphosphate + Farnesyldiphosphate => Farnesylfarnesylgeraniol + 5 PPi + 5 H+  (cytosol)
   Genes: cjl:PJ17_02620

6. (E)-4-hydroxy-3-methylbut-2-en-1-yl diphosphate reductase, EC 1.17.1.2
   NADPH + H+ + 1-Hydroxy-2-methyl-2-butenyl 4-diphosphate => Isopentenyldiphosphate + H2O + NADP  (cytosol)
   Genes: cjl:PJ17_04315 or thep:DYI95_005535

7. Di-Trans,Poly-Cis-Decaprenyl-Diphosphate:Isopentenyl-Diphosphate, EC 2.5.1.31
   trans,trans,cis-Geranylgeranyl diphosphate + 7 Isopentenyldiphosphate => 7 PPi + 7 H+ + Bactoprenyl diphosphate  (cytosol)
   Genes: cje:Cj0824

8. Cdp-Me Kinase, EC 2.7.1.148
   4--cytidine5-diphospho-2-C-methyl-D-erythritol + ATP <=> 2-phospho-4--cytidine5-diphospho-2-C-methyl-D-erythritol + ADP + H+  (cytosol)
   Genes: cje:Cj1104

9. 1-Deoxy-D-xylulose-5-phosphate isomeroreductase, EC 1.1.1.267
   2-C-methyl-D-erythritol4-phosphate + NADP <=> NADPH + H+ + 1-deoxy-D-xylulose5-phosphate  (cytosol)
   Genes: cjz:M635_02425

10. 2-C-methyl-D-erythritol 2,4-cyclodiphosphate synthase, EC 4.6.1.12
   CMP + 2-C-methyl-D-erythritol2-4-cyclodiphosphate => 2-phospho-4--cytidine5-diphospho-2-C-methyl-D-erythritol  (cytosol)
   Genes: cje:Cj1607

Subsystem: Terpenoid backbone biosynthesis